Biosynthesis of cofactors - Pantoea sp. PSNIH1 (part 1 of 2)
KEGG pathway pant01240
Organism: Pantoea sp. PSNIH1 (Prokaryotes > Bacteria > Enterobacteria > Pantoea)
Genes are placed on KEGG's reference pathway by orthology. The organism may not use every step.
Class: Pathway map

[Heme biosynthesis, plants and bacteria, glutamate => heme (module M00121, complete in this genome)]
1. L-Glutamate => L-Glutamyl-tRNA(Glu). tRNA(Glu) + L-Glutamate + ATP <=> L-Glutamyl-tRNA(Glu) + Diphosphate + AMP (R05578, EC 6.1.1.17). Catalysed by glutamyl-tRNA synthetase: gltX (PSNIH1_00900).
2. L-Glutamyl-tRNA(Glu) => (S)-4-Amino-5-oxopentanoate. L-Glutamyl-tRNA(Glu) + NADPH + H+ <=> (S)-4-Amino-5-oxopentanoate + tRNA(Glu) + NADP+ (R04109, EC 1.2.1.70). Catalysed by glutamyl-tRNA reductase: hemA (PSNIH1_14925).
3. (S)-4-Amino-5-oxopentanoate => 5-Aminolevulinate. 5-Aminolevulinate <=> (S)-4-Amino-5-oxopentanoate (R02272, EC 5.4.3.8). Catalysed by glutamate-1-semialdehyde 2,1-aminomutase: PSNIH1_08640.
4. 5-Aminolevulinate => Porphobilinogen. 2 5-Aminolevulinate <=> Porphobilinogen + 2 H2O (R00036, EC 4.2.1.24). Catalysed by porphobilinogen synthase: PSNIH1_04815.
5. Porphobilinogen => Hydroxymethylbilane. 4 Porphobilinogen + H2O <=> Hydroxymethylbilane + 4 Ammonia (R00084, EC 2.5.1.61). Catalysed by hydroxymethylbilane synthase: hemC (PSNIH1_06365).
6. Hydroxymethylbilane => Uroporphyrinogen III. Hydroxymethylbilane <=> Uroporphyrinogen III + H2O (R03165, EC 4.2.1.75). Catalysed by uroporphyrinogen-III synthase: hemD (PSNIH1_06360).
7. Uroporphyrinogen III => Coproporphyrinogen III. Uroporphyrinogen III <=> Coproporphyrinogen III + 4 CO2 (R03197, EC 4.1.1.37). Catalysed by uroporphyrinogen decarboxylase: hemE (PSNIH1_06705).
8. Coproporphyrinogen III => Protoporphyrinogen IX. Coproporphyrinogen III + Oxygen <=> Protoporphyrinogen IX + 2 CO2 + 2 H2O (R03220, EC 1.3.3.3). Catalysed by coproporphyrinogen III oxidase: PSNIH1_01035. Alternatively: Coproporphyrinogen III + 2 S-Adenosyl-L-methionine <=> Protoporphyrinogen IX + 2 CO2 + 2 L-Methionine + 2 5'-Deoxyadenosine (R06895, EC 1.3.98.3). Catalysed by oxygen-independent coproporphyrinogen III oxidase: PSNIH1_05620.
9. Protoporphyrinogen IX => Protoporphyrin. Protoporphyrinogen IX + 3 Quinone <=> Protoporphyrin + 3 Hydroquinone (R09489, EC 1.3.5.3). Catalysed by menaquinone-dependent protoporphyrinogen oxidase: PSNIH1_06570.
10. Protoporphyrin => Heme. Protoporphyrin + Fe2+ <=> Heme + 2 H+ (R00310, EC 4.98.1.1). Catalysed by protoporphyrin/coproporphyrin ferrochelatase: PSNIH1_09780.

[Pimeloyl-ACP biosynthesis, BioC-BioH pathway, malonyl-ACP => pimeloyl-ACP (module M00572, complete in this genome)]
1. Malonyl-[acyl-carrier protein] => Malonyl-[acp] methyl ester. S-Adenosyl-L-methionine + Malonyl-[acyl-carrier protein] <=> S-Adenosyl-L-homocysteine + Malonyl-[acp] methyl ester (R09543, EC 2.1.1.197). Catalysed by malonyl-CoA O-methyltransferase: PSNIH1_10550.
2. Malonyl-[acp] methyl ester => 3-Ketoglutaryl-[acp] methyl ester. Malonyl-[acp] methyl ester + Malonyl-[acyl-carrier protein] <=> 3-Ketoglutaryl-[acp] methyl ester + CO2 + Acyl-carrier protein (R10115, EC 2.3.1.179, 2.3.1.41). Catalysed by 3-oxoacyl-[acyl-carrier-protein] synthase I: PSNIH1_00230; 3-oxoacyl-[acyl-carrier-protein] synthase II: PSNIH1_11920.
3. 3-Ketoglutaryl-[acp] methyl ester => 3-Hydroxyglutaryl-[acp] methyl ester. 3-Ketoglutaryl-[acp] methyl ester + NADPH + H+ <=> 3-Hydroxyglutaryl-[acp] methyl ester + NADP+ (R10116, EC 1.1.1.100). Catalysed by 3-oxoacyl-[acyl-carrier protein] reductase: fabG (PSNIH1_11910).
4. 3-Hydroxyglutaryl-[acp] methyl ester => Enoylglutaryl-[acp] methyl ester. 3-Hydroxyglutaryl-[acp] methyl ester <=> Enoylglutaryl-[acp] methyl ester + H2O (R10117, EC 4.2.1.59). Catalysed by 3-hydroxyacyl-[acyl-carrier-protein] dehydratase: PSNIH1_08755.
5. Enoylglutaryl-[acp] methyl ester => Glutaryl-[acp] methyl ester. Enoylglutaryl-[acp] methyl ester + NADPH + H+ <=> Glutaryl-[acp] methyl ester + NADP+ (R10118, EC 1.3.1.10). Catalysed by enoyl-[acyl-carrier protein] reductase I: PSNIH1_13905.
6. Glutaryl-[acp] methyl ester => 3-Ketopimeloyl-[acp] methyl ester. Glutaryl-[acp] methyl ester + Malonyl-[acyl-carrier protein] <=> 3-Ketopimeloyl-[acp] methyl ester + CO2 + Acyl-carrier protein (R10119, EC 2.3.1.179, 2.3.1.41). Catalysed by 3-oxoacyl-[acyl-carrier-protein] synthase I: PSNIH1_00230; 3-oxoacyl-[acyl-carrier-protein] synthase II: PSNIH1_11920.
7. 3-Ketopimeloyl-[acp] methyl ester => 3-Hydroxypimeloyl-[acp] methyl ester. 3-Ketopimeloyl-[acp] methyl ester + NADPH + H+ <=> 3-Hydroxypimeloyl-[acp] methyl ester + NADP+ (R10120, EC 1.1.1.100). Catalysed by 3-oxoacyl-[acyl-carrier protein] reductase: fabG.
8. 3-Hydroxypimeloyl-[acp] methyl ester => Enoylpimeloyl-[acp] methyl ester. 3-Hydroxypimeloyl-[acp] methyl ester <=> Enoylpimeloyl-[acp] methyl ester + H2O (R10121, EC 4.2.1.59). Catalysed by 3-hydroxyacyl-[acyl-carrier-protein] dehydratase: PSNIH1_08755.
9. Enoylpimeloyl-[acp] methyl ester => Pimeloyl-[acyl-carrier protein] methyl ester. Enoylpimeloyl-[acp] methyl ester + NADPH + H+ <=> Pimeloyl-[acyl-carrier protein] methyl ester + NADP+ (R10122, EC 1.3.1.10). Catalysed by enoyl-[acyl-carrier protein] reductase I: PSNIH1_13905.
10. Pimeloyl-[acyl-carrier protein] methyl ester => Pimeloyl-[acyl-carrier protein]. Pimeloyl-[acyl-carrier protein] methyl ester + H2O <=> Pimeloyl-[acyl-carrier protein] + Methanol (R09725, EC 3.1.1.85). Catalysed by pimeloyl-[acyl-carrier protein] methyl ester esterase: PSNIH1_04720.

[Riboflavin biosynthesis, plants and bacteria, GTP => riboflavin/FMN/FAD (module M00125, complete in this genome)]
1. GTP => 2,5-Diamino-6-(5-phospho-D-ribosylamino)pyrimidin-4(3H)-one. GTP + 4 H2O <=> Formate + 2,5-Diamino-6-(5-phospho-D-ribosylamino)pyrimidin-4(3H)-one + 2 Orthophosphate (R00425, EC 3.5.4.25). Catalysed by GTP cyclohydrolase II: ribA (PSNIH1_14020).
2. 2,5-Diamino-6-(5-phospho-D-ribosylamino)pyrimidin-4(3H)-one => 5-Amino-6-(5'-phosphoribosylamino)uracil. 2,5-Diamino-6-(5-phospho-D-ribosylamino)pyrimidin-4(3H)-one + H2O <=> 5-Amino-6-(5'-phosphoribosylamino)uracil + Ammonia (R03459, EC 3.5.4.26). Catalysed by diaminohydroxyphosphoribosylaminopyrimidine deaminase / 5-amino-6-(5-phosphoribosylamino)uracil reductase: ribD (PSNIH1_09460).
3. 5-Amino-6-(5'-phosphoribosylamino)uracil => 5-Amino-6-(5'-phospho-D-ribitylamino)uracil. 5-Amino-6-(5'-phospho-D-ribitylamino)uracil + NADP+ <=> 5-Amino-6-(5'-phosphoribosylamino)uracil + NADPH + H+ (R03458, EC 1.1.1.193). Catalysed by diaminohydroxyphosphoribosylaminopyrimidine deaminase / 5-amino-6-(5-phosphoribosylamino)uracil reductase: ribD.
4. 5-Amino-6-(5'-phospho-D-ribitylamino)uracil => 5-Amino-6-(1-D-ribitylamino)uracil. 5-Amino-6-(5'-phospho-D-ribitylamino)uracil + H2O <=> 5-Amino-6-(1-D-ribitylamino)uracil + Orthophosphate (R07280, EC 3.1.3.104). Catalysed by FMN hydrolase / 5-amino-6-(5-phospho-D-ribitylamino)uracil phosphatase: PSNIH1_09995; FMN hydrolase / 5-amino-6-(5-phospho-D-ribitylamino)uracil phosphatase: PSNIH1_06395.
5. New starting compound: D-Ribulose 5-phosphate => L-3,4-Dihydroxybutan-2-one 4-phosphate. D-Ribulose 5-phosphate <=> L-3,4-Dihydroxybutan-2-one 4-phosphate + Formate (R07281, EC 4.1.99.12). Catalysed by 3,4-dihydroxy 2-butanone 4-phosphate synthase: ribB (PSNIH1_03000).
6. 5-Amino-6-(1-D-ribitylamino)uracil + L-3,4-Dihydroxybutan-2-one 4-phosphate => 6,7-Dimethyl-8-(D-ribityl)lumazine. 5-Amino-6-(1-D-ribitylamino)uracil + L-3,4-Dihydroxybutan-2-one 4-phosphate <=> 6,7-Dimethyl-8-(D-ribityl)lumazine + 2 H2O + Orthophosphate (R04457, EC 2.5.1.78). Catalysed by 6,7-dimethyl-8-ribityllumazine synthase: ribH (PSNIH1_09465), PSNIH1_p01310.
7. 6,7-Dimethyl-8-(D-ribityl)lumazine => Riboflavin. 2 6,7-Dimethyl-8-(D-ribityl)lumazine <=> Riboflavin + 5-Amino-6-(1-D-ribitylamino)uracil (R00066, EC 2.5.1.9). Catalysed by riboflavin synthase: PSNIH1_12635.
8. Riboflavin => FMN. ATP + Riboflavin <=> ADP + FMN (R00549, EC 2.7.1.26). Catalysed by riboflavin kinase / FMN adenylyltransferase: PSNIH1_08180.
9. FMN => FAD. ATP + FMN <=> Diphosphate + FAD (R00161, EC 2.7.7.2). Catalysed by riboflavin kinase / FMN adenylyltransferase: PSNIH1_08180.

[Ubiquinone biosynthesis, prokaryotes, chorismate (+ polyprenyl-PP) => ubiquinol (module M00117, complete in this genome)]
1. Chorismate <=> 4-Hydroxybenzoate. 4-Hydroxybenzoate + Pyruvate <=> Chorismate (R01302, EC 4.1.3.40). Catalysed by chorismate lyase: ubiC (PSNIH1_07010).
2. 4-Hydroxybenzoate + all-trans-Polyprenyl diphosphate => 4-Hydroxy-3-polyprenylbenzoate. all-trans-Polyprenyl diphosphate + 4-Hydroxybenzoate <=> 4-Hydroxy-3-polyprenylbenzoate + Diphosphate (R05000, EC 2.5.1.39). Catalysed by 4-hydroxybenzoate polyprenyltransferase: ubiA (PSNIH1_07015).
3. 4-Hydroxy-3-polyprenylbenzoate => 2-Polyprenylphenol. 2-Polyprenylphenol + CO2 <=> 4-Hydroxy-3-polyprenylbenzoate (R04985, EC 4.1.1.98). Catalysed by 4-hydroxy-3-polyprenylbenzoate decarboxylase: PSNIH1_06535; flavin prenyltransferase: PSNIH1_00125.
4. 2-Polyprenylphenol => 2-Polyprenyl-6-hydroxyphenol. 2-Polyprenylphenol + NADPH + H+ + Oxygen <=> 2-Polyprenyl-6-hydroxyphenol + NADP+ + H2O (R08768, EC 1.14.13.240). Catalysed by 2-polyprenylphenol 6-hydroxylase: PSNIH1_02435.
5. 2-Polyprenyl-6-hydroxyphenol => 2-Polyprenyl-6-methoxyphenol. 2-Polyprenyl-6-hydroxyphenol + S-Adenosyl-L-methionine <=> 2-Polyprenyl-6-methoxyphenol + S-Adenosyl-L-homocysteine (R08769, EC 2.1.1.222). Catalysed by 2-polyprenyl-6-hydroxyphenyl methylase / 3-demethylubiquinone-9 3-methyltransferase: PSNIH1_16450.
6. 2-Polyprenyl-6-methoxyphenol => 2-Methoxy-6-all-trans-polyprenyl-1,4-benzoquinol. 2-Polyprenyl-6-methoxyphenol + Oxygen <=> 2-Methoxy-6-all-trans-polyprenyl-1,4-benzoquinol + H2O (R12658, EC 1.14.13.-). Catalysed by 2-octaprenyl-6-methoxyphenol hydroxylase: PSNIH1_02440.
7. 2-Methoxy-6-all-trans-polyprenyl-1,4-benzoquinol => 5-Methoxy-2-methyl-3-(all-trans-polyprenyl)benzene-1,4-diol. S-Adenosyl-L-methionine + 2-Methoxy-6-all-trans-polyprenyl-1,4-benzoquinol <=> S-Adenosyl-L-homocysteine + 5-Methoxy-2-methyl-3-(all-trans-polyprenyl)benzene-1,4-diol (R09737, EC 2.1.1.201). Catalysed by demethylmenaquinone methyltransferase / 2-methoxy-6-polyprenyl-1,4-benzoquinol methylase: ubiE (PSNIH1_06495).
8. 5-Methoxy-2-methyl-3-(all-trans-polyprenyl)benzene-1,4-diol => 3-Demethylubiquinol. 5-Methoxy-2-methyl-3-(all-trans-polyprenyl)benzene-1,4-diol + Reduced acceptor + Oxygen <=> 3-Demethylubiquinol + Acceptor + H2O (R12067, EC 1.14.99.60). Catalysed by 3-demethoxyubiquinol 3-hydroxylase: ubiF (PSNIH1_10155).
9. 3-Demethylubiquinol => Ubiquinol. S-Adenosyl-L-methionine + 3-Demethylubiquinol <=> S-Adenosyl-L-homocysteine + Ubiquinol (R12657, EC 2.1.1.64). Catalysed by 2-polyprenyl-6-hydroxyphenyl methylase / 3-demethylubiquinone-9 3-methyltransferase: PSNIH1_16450.

[Tetrahydrofolate biosynthesis, GTP => THF (module M00126, complete in this genome)]
1. GTP => Formamidopyrimidine nucleoside triphosphate. GTP + H2O <=> Formamidopyrimidine nucleoside triphosphate (R00428, EC 3.5.4.16). Catalysed by GTP cyclohydrolase IA: folE (PSNIH1_16200).
2. Formamidopyrimidine nucleoside triphosphate => 2,5-Diaminopyrimidine nucleoside triphosphate. Formamidopyrimidine nucleoside triphosphate + H2O <=> 2,5-Diaminopyrimidine nucleoside triphosphate + Formate (R05046, EC 3.5.4.16). Catalysed by GTP cyclohydrolase IA: folE.
3. 2,5-Diaminopyrimidine nucleoside triphosphate <=> 2,5-Diamino-6-(5'-triphosphoryl-3',4'-trihydroxy-2'-oxopentyl)-amino-4-oxopyrimidine (R05048, EC 3.5.4.16). Catalysed by GTP cyclohydrolase IA: folE.
4. 2,5-Diamino-6-(5'-triphosphoryl-3',4'-trihydroxy-2'-oxopentyl)-amino-4-oxopyrimidine => 7,8-Dihydroneopterin 3'-triphosphate. 7,8-Dihydroneopterin 3'-triphosphate + H2O <=> 2,5-Diamino-6-(5'-triphosphoryl-3',4'-trihydroxy-2'-oxopentyl)-amino-4-oxopyrimidine (R04639, EC 3.5.4.16). Catalysed by GTP cyclohydrolase IA: folE.
5. 7,8-Dihydroneopterin 3'-triphosphate => Dihydroneopterin phosphate. 7,8-Dihydroneopterin 3'-triphosphate + H2O <=> Dihydroneopterin phosphate + Diphosphate (R04638, EC 3.6.1.67). Catalysed by dihydroneopterin triphosphate diphosphatase: nudB (PSNIH1_14780).
6. Dihydroneopterin phosphate => 7,8-Dihydroneopterin. Reaction R04621. No gene is listed for this step.
- Alternative to steps 5-6: 7,8-Dihydroneopterin 3'-triphosphate => 7,8-Dihydroneopterin. 7,8-Dihydroneopterin 3'-triphosphate + 3 H2O <=> 7,8-Dihydroneopterin + 3 Orthophosphate (R04620, EC 3.1.3.1). Catalysed by alkaline phosphatase: PSNIH1_15000.
7. 7,8-Dihydroneopterin => 6-(Hydroxymethyl)-7,8-dihydropterin. 7,8-Dihydroneopterin <=> Glycolaldehyde + 6-(Hydroxymethyl)-7,8-dihydropterin (R03504, EC 4.1.2.25). Catalysed by 7,8-dihydroneopterin aldolase/epimerase/oxygenase: folB (PSNIH1_03040).
8. 6-(Hydroxymethyl)-7,8-dihydropterin => 6-Hydroxymethyl-7,8-dihydropterin diphosphate. ATP + 6-(Hydroxymethyl)-7,8-dihydropterin <=> AMP + 6-Hydroxymethyl-7,8-dihydropterin diphosphate (R03503, EC 2.7.6.3). Catalysed by 2-amino-4-hydroxy-6-hydroxymethyldihydropteridine diphosphokinase: PSNIH1_08580.
9. From the product of step 7: 6-(Hydroxymethyl)-7,8-dihydropterin => Dihydropteroate. 6-(Hydroxymethyl)-7,8-dihydropterin + 4-Aminobenzoate <=> Dihydropteroate + H2O (R03066, EC 2.5.1.15). Catalysed by dihydropteroate synthase: folP (PSNIH1_07625).
10. From the product of step 8: 6-Hydroxymethyl-7,8-dihydropterin diphosphate => Dihydropteroate. 6-Hydroxymethyl-7,8-dihydropterin diphosphate + 4-Aminobenzoate <=> Diphosphate + Dihydropteroate (R03067, EC 2.5.1.15). Catalysed by dihydropteroate synthase: folP.
11. Dihydropteroate => Dihydrofolate. ATP + Dihydropteroate + L-Glutamate <=> ADP + Orthophosphate + Dihydrofolate (R02237, EC 6.3.2.12, 6.3.2.17). Catalysed by dihydrofolate synthase / folylpolyglutamate synthase: PSNIH1_00145.
12. Dihydrofolate <=> Tetrahydrofolate. Tetrahydrofolate + NAD+ <=> Dihydrofolate + NADH + H+ (R00936, EC 1.5.1.3). Catalysed by dihydrofolate reductase: folA (PSNIH1_08225). Alternatively: Tetrahydrofolate + NADP+ <=> Dihydrofolate + NADPH + H+ (R00939, EC 1.5.1.3). Catalysed by dihydrofolate reductase: folA.

[Siroheme biosynthesis, glutamyl-tRNA => siroheme (module M00846, complete in this genome)]
1. L-Glutamyl-tRNA(Glu) => (S)-4-Amino-5-oxopentanoate. Reaction R04109 (hemA), as in step 2 of module M00121.
2. (S)-4-Amino-5-oxopentanoate => 5-Aminolevulinate. Reaction R02272 (PSNIH1_08640), as in step 3 of module M00121.
3. 5-Aminolevulinate => Porphobilinogen. Reaction R00036 (PSNIH1_04815), as in step 4 of module M00121.
4. Porphobilinogen => Hydroxymethylbilane. Reaction R00084 (hemC), as in step 5 of module M00121.
5. Hydroxymethylbilane => Uroporphyrinogen III. Reaction R03165 (hemD), as in step 6 of module M00121.
6. Uroporphyrinogen III => Precorrin 2. 2 S-Adenosyl-L-methionine + Uroporphyrinogen III <=> 2 S-Adenosyl-L-homocysteine + Precorrin 2 (R03194, EC 2.1.1.107). Catalysed by uroporphyrin-III C-methyltransferase / precorrin-2 dehydrogenase / sirohydrochlorin ferrochelatase: PSNIH1_02025; uroporphyrin-III C-methyltransferase: PSNIH1_06355.
7. Precorrin 2 => Sirohydrochlorin. Precorrin 2 + NAD+ <=> Sirohydrochlorin + NADH + H+ (R03947, EC 1.3.1.76). Catalysed by uroporphyrin-III C-methyltransferase / precorrin-2 dehydrogenase / sirohydrochlorin ferrochelatase: PSNIH1_02025.
8. Sirohydrochlorin => Siroheme. Siroheme + 2 H+ <=> Fe2+ + Sirohydrochlorin (R02864, EC 4.99.1.4). Catalysed by uroporphyrin-III C-methyltransferase / precorrin-2 dehydrogenase / sirohydrochlorin ferrochelatase: PSNIH1_02025.

[Pyridoxal phosphate biosynthesis, erythrose-4P => pyridoxal-P (module M00124, complete in this genome)]
1. D-Erythrose 4-phosphate <=> 4-Phospho-D-erythronate. D-Erythrose 4-phosphate + NAD+ + H2O <=> 4-Phospho-D-erythronate + NADH + H+ (R01825, EC 1.2.1.72). Catalysed by D-erythrose 4-phosphate dehydrogenase: gapA (PSNIH1_02520).
2. 4-Phospho-D-erythronate <=> 2-Oxo-3-hydroxy-4-phosphobutanoate. 4-Phospho-D-erythronate + NAD+ <=> 2-Oxo-3-hydroxy-4-phosphobutanoate + NADH + H+ (R04210, EC 1.1.1.290). Catalysed by erythronate-4-phosphate dehydrogenase: PSNIH1_00170.
3. 2-Oxo-3-hydroxy-4-phosphobutanoate <=> O-Phospho-4-hydroxy-L-threonine. O-Phospho-4-hydroxy-L-threonine + 2-Oxoglutarate <=> 2-Oxo-3-hydroxy-4-phosphobutanoate + L-Glutamate (R05085, EC 2.6.1.52). Catalysed by phosphoserine aminotransferase: PSNIH1_11175.
4. O-Phospho-4-hydroxy-L-threonine => 2-Amino-3-oxo-4-phosphonooxybutyrate. O-Phospho-4-hydroxy-L-threonine + NAD+ <=> 2-Amino-3-oxo-4-phosphonooxybutyrate + NADH + H+ (R05681, EC 1.1.1.262). Catalysed by 4-hydroxythreonine-4-phosphate dehydrogenase: pdxA (PSNIH1_08245).
5. 2-Amino-3-oxo-4-phosphonooxybutyrate => 3-Amino-2-oxopropyl phosphate. 2-Amino-3-oxo-4-phosphonooxybutyrate <=> 3-Amino-2-oxopropyl phosphate + CO2 (R07406, EC 1.1.1.262). Catalysed by 4-hydroxythreonine-4-phosphate dehydrogenase: pdxA.
6. 3-Amino-2-oxopropyl phosphate => Pyridoxine phosphate. 3-Amino-2-oxopropyl phosphate + 1-Deoxy-D-xylulose 5-phosphate <=> Pyridoxine phosphate + Orthophosphate + 2 H2O (R05838, EC 2.6.99.2). Catalysed by pyridoxine 5-phosphate synthase: PSNIH1_01500.
7. Pyridoxine phosphate => Pyridoxal phosphate. Pyridoxine phosphate + Oxygen <=> Hydrogen peroxide + Pyridoxal phosphate (R00278, EC 1.4.3.5). Catalysed by pyridoxamine 5'-phosphate oxidase: PSNIH1_12750, PSNIH1_p01870.

[De novo pyrimidine biosynthesis, glutamine (+ PRPP) => UMP (module M00051, complete in this genome)]
1. L-Glutamine => Carbamoyl phosphate. 2 ATP + L-Glutamine + HCO3- + H2O <=> 2 ADP + Orthophosphate + L-Glutamate + Carbamoyl phosphate (R00575, EC 6.3.5.5). Catalysed by carbamoyl-phosphate synthase large subunit: carB (PSNIH1_08215); carbamoyl-phosphate synthase small subunit: PSNIH1_08210.
2. Carbamoyl phosphate => N-Carbamoyl-L-aspartate. Carbamoyl phosphate + L-Aspartate <=> Orthophosphate + N-Carbamoyl-L-aspartate (R01397, EC 2.1.3.2). Catalysed by aspartate carbamoyltransferase catalytic subunit: PSNIH1_07740; aspartate carbamoyltransferase regulatory subunit: PSNIH1_07735.
3. N-Carbamoyl-L-aspartate => (S)-Dihydroorotate. (S)-Dihydroorotate + H2O <=> N-Carbamoyl-L-aspartate (R01993, EC 3.5.2.3). Catalysed by dihydroorotase: PSNIH1_03755, PSNIH1_11760.
4. (S)-Dihydroorotate => Orotate. (S)-Dihydroorotate + Quinone <=> Orotate + Hydroquinone (R01868, EC 1.3.5.2). Catalysed by dihydroorotate dehydrogenase: PSNIH1_11330.
5. Orotate + 5-Phospho-alpha-D-ribose 1-diphosphate => Orotidine 5'-phosphate. Orotidine 5'-phosphate + Diphosphate <=> Orotate + 5-Phospho-alpha-D-ribose 1-diphosphate (R01870, EC 2.4.2.10). Catalysed by orotate phosphoribosyltransferase: pyrE (PSNIH1_05500).
6. Orotidine 5'-phosphate => UMP. Orotidine 5'-phosphate <=> UMP + CO2 (R00965, EC 4.1.1.23). Catalysed by orotidine-5'-phosphate decarboxylase: PSNIH1_14000.

[Pyrimidine ribonucleotide biosynthesis, UMP => UDP/UTP,CDP/CTP (module M00052, complete in this genome)]
1. UMP <=> UDP. ATP + UMP <=> ADP + UDP (R00158, EC 2.7.4.22). Catalysed by uridylate kinase: PSNIH1_08710.
2. UDP <=> UTP. ATP + UDP <=> ADP + UTP (R00156, EC 2.7.4.6). Catalysed by nucleoside-diphosphate kinase: PSNIH1_01370.
3. UTP => CTP. ATP + UTP + Ammonia <=> ADP + Orthophosphate + CTP (R00571, EC 6.3.4.2). Catalysed by CTP synthase: pyrG (PSNIH1_02065). Alternatively: ATP + UTP + L-Glutamine + H2O <=> ADP + Orthophosphate + CTP + L-Glutamate (R00573, EC 6.3.4.2). Catalysed by CTP synthase: pyrG.
4. CTP <=> CDP. ATP + CDP <=> ADP + CTP (R00570, EC 2.7.4.6). Catalysed by nucleoside-diphosphate kinase: PSNIH1_01370.
